AGORA2 Lactococcus lactis subsp cremoris MG1363: Galactose metabolism
Organism: Lactococcus lactis subsp cremoris MG1363
6 reactions and 6 genes.
Reactions are grouped by the subsystem they have in other AGORA2 strains.

- H2O + Lactose -> D-Galactose + D-glucose in the cytoplasm. b-galactosidase (EC 3.2.1.23), no gene assigned.
- ATP + D-Galactose -> ADP + D-galactopyranose 1-phosphate + H+ in the cytoplasm. Galactokinase (EC 2.7.1.6), encoded by LLMG_RS11210.
- D-galactopyranose 1-phosphate + H+ + UTP <-> Diphosphate + UDP-D-galactose(2-) in the cytoplasm. Galactose-1-Phosphate Uridylyltransferase (EC 2.7.7.10, 2.7.7.64), encoded by LLMG_RS11205 or LLMG_RS08680.
- UDPglucose <-> UDP-D-galactose(2-) in the cytoplasm. UDPglucose 4-Epimerase (EC 5.1.3.2), encoded by LLMG_RS11200 or LLMG_RS01295.
- D-galactopyranose 1-phosphate + UDPglucose <-> D-Glucose 1-phosphate + UDP-D-galactose(2-) in the cytoplasm. UDPglucose-Hexose-1-Phosphate Uridylyltransferase (EC 2.7.7.12), no gene assigned.
- D-Glucose 1-phosphate + H+ + UTP <-> Diphosphate + UDPglucose in the cytoplasm. UTP-Glucose-1-Phosphate Uridylyltransferase (EC 2.7.7.9), encoded by LLMG_RS05650.